Metabolic pathways - Pantoea eucalypti (part 2 of 9)
KEGG pathway pey01100
Organism: Pantoea eucalypti (Prokaryotes > Bacteria > Enterobacteria > Pantoea)
Projected from a reference pathway through KEGG orthologs, so not all of it need apply to this organism.

[Pentose phosphate pathway (Pentose phosphate cycle) (module M00004, complete in this genome)]
5. From the product of step 3: D-Ribulose 5-phosphate <=> D-Ribose 5-phosphate. D-Ribose 5-phosphate <=> D-Ribulose 5-phosphate (R01056, EC 5.3.1.6). Catalysed by ribose 5-phosphate isomerase A: rpiA (EE896_03805).
6. D-Ribose 5-phosphate + D-Xylulose 5-phosphate <=> Sedoheptulose 7-phosphate + D-Glyceraldehyde 3-phosphate. Sedoheptulose 7-phosphate + D-Glyceraldehyde 3-phosphate <=> D-Ribose 5-phosphate + D-Xylulose 5-phosphate (R01641, EC 2.2.1.1). Catalysed by transketolase: tkt (EE896_03765), tkt (EE896_05370), EE896_11645, EE896_11650.
7. Sedoheptulose 7-phosphate + D-Glyceraldehyde 3-phosphate <=> D-Erythrose 4-phosphate + D-Fructose 6-phosphate (R08575, EC 2.2.1.2). Catalysed by transaldolase: tal (EE896_05375), tal (EE896_16240).
8. D-Erythrose 4-phosphate + D-Xylulose 5-phosphate <=> D-Fructose 6-phosphate + D-Glyceraldehyde 3-phosphate. D-Fructose 6-phosphate + D-Glyceraldehyde 3-phosphate <=> D-Erythrose 4-phosphate + D-Xylulose 5-phosphate (R01067, EC 2.2.1.1). Catalysed by transketolase: tkt, EE896_11645, EE896_11650.
9. D-Fructose 6-phosphate <=> alpha-D-Glucose 6-phosphate. alpha-D-Glucose 6-phosphate <=> D-Fructose 6-phosphate (R13199, EC 5.3.1.9). Catalysed by glucose-6-phosphate isomerase: EE896_17845.
10. alpha-D-Glucose 6-phosphate <=> beta-D-Glucose 6-phosphate (R02739, EC 5.1.3.15, 5.3.1.9). Catalysed by glucose-6-phosphate 1-epimerase: EE896_08630; glucose-6-phosphate isomerase: EE896_17845.

[Valine/isoleucine biosynthesis, pyruvate => valine / 2-oxobutanoate => isoleucine (module M00019, complete in this genome)]
1. Pyruvate <=> (S)-2-Acetolactate. (S)-2-Acetolactate + CO2 <=> 2 Pyruvate (R00226, EC 2.2.1.6). Catalysed by acetolactate synthase I/II/III large subunit: EE896_01020, ilvI (EE896_16035), alsS (EE896_21410); acetolactate synthase I/III small subunit: ilvN (EE896_16030); acetolactate synthase II small subunit: ilvM (EE896_01025).
2. (S)-2-Acetolactate <=> 3-Hydroxy-3-methyl-2-oxobutanoic acid (R05071, EC 1.1.1.86). Catalysed by ketol-acid reductoisomerase: ilvC (EE896_01050).
3. 3-Hydroxy-3-methyl-2-oxobutanoic acid => (R)-2,3-Dihydroxy-3-methylbutanoate. (R)-2,3-Dihydroxy-3-methylbutanoate + NADP+ <=> 3-Hydroxy-3-methyl-2-oxobutanoic acid + NADPH + H+ (R04440, EC 1.1.1.86). Catalysed by ketol-acid reductoisomerase: ilvC.
Alternative to steps 2-3: (S)-2-Acetolactate => (R)-2,3-Dihydroxy-3-methylbutanoate. (R)-2,3-Dihydroxy-3-methylbutanoate + NADP+ <=> (S)-2-Acetolactate + NADPH + H+ (R04439, EC 1.1.1.86). Catalysed by ketol-acid reductoisomerase: ilvC.
4. (R)-2,3-Dihydroxy-3-methylbutanoate <=> 3-Methyl-2-oxobutanoic acid. (R)-2,3-Dihydroxy-3-methylbutanoate <=> 3-Methyl-2-oxobutanoic acid + H2O (R04441, EC 4.2.1.9). Catalysed by dihydroxy-acid dehydratase: ilvD (EE896_01035).
5. 3-Methyl-2-oxobutanoic acid <=> L-Valine. L-Valine + 2-Oxoglutarate <=> 3-Methyl-2-oxobutanoic acid + L-Glutamate (R01214, EC 2.6.1.42). Catalysed by branched-chain amino acid aminotransferase: EE896_01030, EE896_20300.
6. New starting compound: 2-Oxobutanoate <=> (S)-2-Aceto-2-hydroxybutanoate. Pyruvate + 2-Oxobutanoate <=> (S)-2-Aceto-2-hydroxybutanoate + CO2 (R08648, EC 2.2.1.6). Catalysed by acetolactate synthase I/II/III large subunit: EE896_01020, ilvI, alsS; acetolactate synthase I/III small subunit: ilvN; acetolactate synthase II small subunit: ilvM.
7. (S)-2-Aceto-2-hydroxybutanoate <=> (R)-3-Hydroxy-3-methyl-2-oxopentanoate (R05069, EC 1.1.1.86). Catalysed by ketol-acid reductoisomerase: ilvC.
8. (R)-3-Hydroxy-3-methyl-2-oxopentanoate => (R)-2,3-Dihydroxy-3-methylpentanoate. (R)-2,3-Dihydroxy-3-methylpentanoate + NADP+ <=> (R)-3-Hydroxy-3-methyl-2-oxopentanoate + NADPH + H+ (R05068, EC 1.1.1.86). Catalysed by ketol-acid reductoisomerase: ilvC.
9. (R)-2,3-Dihydroxy-3-methylpentanoate <=> (S)-3-Methyl-2-oxopentanoic acid. (R)-2,3-Dihydroxy-3-methylpentanoate <=> (S)-3-Methyl-2-oxopentanoic acid + H2O (R05070, EC 4.2.1.9). Catalysed by dihydroxy-acid dehydratase: ilvD.
10. (S)-3-Methyl-2-oxopentanoic acid <=> L-Isoleucine. L-Isoleucine + 2-Oxoglutarate <=> (S)-3-Methyl-2-oxopentanoic acid + L-Glutamate (R02199, EC 2.6.1.42). Catalysed by branched-chain amino acid aminotransferase: EE896_01030, EE896_20300.

[Methionine salvage pathway (module M00034, complete in this genome)]
1. L-Methionine <=> S-Adenosyl-L-methionine. Orthophosphate + Diphosphate + S-Adenosyl-L-methionine <=> ATP + L-Methionine + H2O (R00177, EC 2.5.1.6). Catalysed by S-adenosylmethionine synthetase: metK (EE896_03740).
2. S-Adenosyl-L-methionine <=> S-Adenosylmethioninamine. S-Adenosyl-L-methionine + H+ <=> S-Adenosylmethioninamine + CO2 (R00178, EC 4.1.1.50). Catalysed by S-adenosylmethionine decarboxylase: speD (EE896_15765).
3. S-Adenosylmethioninamine <=> 5'-Methylthioadenosine. S-Adenosylmethioninamine + Putrescine <=> 5'-Methylthioadenosine + Spermidine (R01920, EC 2.5.1.16). Catalysed by spermidine synthase: speE (EE896_15760).
4. 5'-Methylthioadenosine <=> 5-Methylthio-D-ribose. 5'-Methylthioadenosine + H2O <=> Adenine + 5-Methylthio-D-ribose (R01401, EC 3.2.2.9). Catalysed by adenosylhomocysteine nucleosidase: mtnN (EE896_15620).
5. 5-Methylthio-D-ribose <=> S-Methyl-5-thio-D-ribose 1-phosphate. ATP + 5-Methylthio-D-ribose <=> ADP + S-Methyl-5-thio-D-ribose 1-phosphate (R04143, EC 2.7.1.100). Catalysed by 5-methylthioribose kinase: EE896_15250.
Alternative to steps 4-5: 5'-Methylthioadenosine <=> S-Methyl-5-thio-D-ribose 1-phosphate. 5'-Methylthioadenosine + Orthophosphate <=> Adenine + S-Methyl-5-thio-D-ribose 1-phosphate (R01402, EC 2.4.2.28). Catalysed by purine-nucleoside/S-methyl-5'-thioadenosine phosphorylase / adenosine deaminase: EE896_02965, pgeF (EE896_04515).
6. S-Methyl-5-thio-D-ribose 1-phosphate <=> S-Methyl-5-thio-D-ribulose 1-phosphate (R04420, EC 5.3.1.23). Catalysed by methylthioribose-1-phosphate isomerase: mtnA (EE896_15255).
7. S-Methyl-5-thio-D-ribulose 1-phosphate <=> 2,3-Diketo-5-methylthiopentyl-1-phosphate. S-Methyl-5-thio-D-ribulose 1-phosphate <=> 2,3-Diketo-5-methylthiopentyl-1-phosphate + H2O (R07392, EC 4.2.1.109). Catalysed by methylthioribulose-1-phosphate dehydratase: EE896_15270.
8. 2,3-Diketo-5-methylthiopentyl-1-phosphate <=> 2-Hydroxy-3-keto-5-methylthiopentenyl-1-phosphate. Reaction R07393. No gene is listed for this step.
9. 2-Hydroxy-3-keto-5-methylthiopentenyl-1-phosphate <=> 1,2-Dihydroxy-5-(methylthio)pent-1-en-3-one. Reaction R07394. No gene is listed for this step.
Alternative to steps 8-9: 2,3-Diketo-5-methylthiopentyl-1-phosphate <=> 1,2-Dihydroxy-5-(methylthio)pent-1-en-3-one. 2,3-Diketo-5-methylthiopentyl-1-phosphate + H2O <=> 1,2-Dihydroxy-5-(methylthio)pent-1-en-3-one + Orthophosphate (R07395, EC 3.1.3.77). Catalysed by enolase-phosphatase E1: mtnC (EE896_15265).
10. 1,2-Dihydroxy-5-(methylthio)pent-1-en-3-one <=> 4-Methylthio-2-oxobutanoic acid. 1,2-Dihydroxy-5-(methylthio)pent-1-en-3-one + Oxygen <=> 4-Methylthio-2-oxobutanoic acid + Formate (R07364, EC 1.13.11.54). Catalysed by 1,2-dihydroxy-3-keto-5-methylthiopentene dioxygenase: EE896_15260.
11. 4-Methylthio-2-oxobutanoic acid <=> L-Methionine. 4-Methylthio-2-oxobutanoic acid + L-Glutamate <=> L-Methionine + 2-Oxoglutarate (R07396, EC 2.6.1.57). Catalysed by aromatic-amino-acid transaminase: EE896_17715.

[Heme biosynthesis, plants and bacteria, glutamate => heme (module M00121, complete in this genome)]
1. L-Glutamate <=> L-Glutamyl-tRNA(Glu). tRNA(Glu) + L-Glutamate + ATP <=> L-Glutamyl-tRNA(Glu) + Diphosphate + AMP (R05578, EC 6.1.1.17). Catalysed by glutamyl-tRNA synthetase: gltX (EE896_05530).
2. L-Glutamyl-tRNA(Glu) <=> (S)-4-Amino-5-oxopentanoate. L-Glutamyl-tRNA(Glu) + NADPH + H+ <=> (S)-4-Amino-5-oxopentanoate + tRNA(Glu) + NADP+ (R04109, EC 1.2.1.70). Catalysed by glutamyl-tRNA reductase: hemA (EE896_11000).
3. (S)-4-Amino-5-oxopentanoate <=> 5-Aminolevulinate. 5-Aminolevulinate <=> (S)-4-Amino-5-oxopentanoate (R02272, EC 5.4.3.8). Catalysed by glutamate-1-semialdehyde 2,1-aminomutase: hemL (EE896_15640).
4. 5-Aminolevulinate <=> Porphobilinogen. 2 5-Aminolevulinate <=> Porphobilinogen + 2 H2O (R00036, EC 4.2.1.24). Catalysed by porphobilinogen synthase: hemB (EE896_01425).
5. Porphobilinogen <=> Hydroxymethylbilane. 4 Porphobilinogen + H2O <=> Hydroxymethylbilane + 4 Ammonia (R00084, EC 2.5.1.61). Catalysed by hydroxymethylbilane synthase: hemC (EE896_18305).
6. Hydroxymethylbilane <=> Uroporphyrinogen III. Hydroxymethylbilane <=> Uroporphyrinogen III + H2O (R03165, EC 4.2.1.75). Catalysed by uroporphyrinogen-III synthase: hemD (EE896_18310).
7. Uroporphyrinogen III <=> Coproporphyrinogen III. Uroporphyrinogen III <=> Coproporphyrinogen III + 4 CO2 (R03197, EC 4.1.1.37). Catalysed by uroporphyrinogen decarboxylase: hemE (EE896_17950).
8. Coproporphyrinogen III <=> Protoporphyrinogen IX. Coproporphyrinogen III + Oxygen <=> Protoporphyrinogen IX + 2 CO2 + 2 H2O (R03220, EC 1.3.3.3). Catalysed by coproporphyrinogen III oxidase: hemF (EE896_05380). Alternatively: Coproporphyrinogen III + 2 S-Adenosyl-L-methionine <=> Protoporphyrinogen IX + 2 CO2 + 2 L-Methionine + 2 5'-Deoxyadenosine (R06895, EC 1.3.98.3). Catalysed by oxygen-independent coproporphyrinogen III oxidase: hemN (EE896_00445).
9. Protoporphyrinogen IX <=> Protoporphyrin. Protoporphyrinogen IX + 3 Quinone <=> Protoporphyrin + 3 Hydroquinone (R09489, EC 1.3.5.3). Catalysed by menaquinone-dependent protoporphyrinogen oxidase: hemG (EE896_18090).
10. Protoporphyrin <=> Heme. Protoporphyrin + Fe2+ <=> Heme + 2 H+ (R00310, EC 4.98.1.1). Catalysed by protoporphyrin/coproporphyrin ferrochelatase: EE896_14500, EE896_19930.

[Histidine biosynthesis, PRPP => histidine (module M00026, complete in this genome)]
1. 5-Phospho-alpha-D-ribose 1-diphosphate <=> 1-(5-Phospho-D-ribosyl)-ATP. 1-(5-Phospho-D-ribosyl)-ATP + Diphosphate <=> ATP + 5-Phospho-alpha-D-ribose 1-diphosphate (R01071, EC 2.4.2.17). Catalysed by ATP phosphoribosyltransferase: hisG (EE896_06920).
2. 1-(5-Phospho-D-ribosyl)-ATP <=> Phosphoribosyl-AMP. 1-(5-Phospho-D-ribosyl)-ATP + H2O <=> Phosphoribosyl-AMP + Diphosphate (R04035, EC 3.6.1.31). Catalysed by phosphoribosyl-AMP cyclohydrolase / phosphoribosyl-ATP pyrophosphohydrolase: EE896_06885.
3. Phosphoribosyl-AMP <=> 5-(5-Phospho-D-ribosylaminoformimino)-1-(5-phosphoribosyl)-imidazole-4-carboxamide. Phosphoribosyl-AMP + H2O <=> 5-(5-Phospho-D-ribosylaminoformimino)-1-(5-phosphoribosyl)-imidazole-4-carboxamide (R04037, EC 3.5.4.19). Catalysed by phosphoribosyl-AMP cyclohydrolase / phosphoribosyl-ATP pyrophosphohydrolase: EE896_06885.
4. 5-(5-Phospho-D-ribosylaminoformimino)-1-(5-phosphoribosyl)-imidazole-4-carboxamide <=> N-(5'-Phospho-D-1'-ribulosylformimino)-5-amino-1-(5''-phospho-D-ribosyl)-4-imidazolecarboxamide (R04640, EC 5.3.1.16). Catalysed by phosphoribosylformimino-5-aminoimidazole carboxamide ribotide isomerase: hisA (EE896_06895).
5. N-(5'-Phospho-D-1'-ribulosylformimino)-5-amino-1-(5''-phospho-D-ribosyl)-4-imidazolecarboxamide <=> D-erythro-1-(Imidazol-4-yl)glycerol 3-phosphate. N-(5'-Phospho-D-1'-ribulosylformimino)-5-amino-1-(5''-phospho-D-ribosyl)-4-imidazolecarboxamide + L-Glutamine <=> D-erythro-1-(Imidazol-4-yl)glycerol 3-phosphate + 1-(5'-Phosphoribosyl)-5-amino-4-imidazolecarboxamide + L-Glutamate (R04558, EC 4.3.2.10). Catalysed by imidazole glycerol-phosphate synthase subunit HisF: hisF (EE896_06890); imidazole glycerol-phosphate synthase subunit HisH: hisH (EE896_06900).
6. D-erythro-1-(Imidazol-4-yl)glycerol 3-phosphate <=> 3-(Imidazol-4-yl)-2-oxopropyl phosphate. D-erythro-1-(Imidazol-4-yl)glycerol 3-phosphate <=> 3-(Imidazol-4-yl)-2-oxopropyl phosphate + H2O (R03457, EC 4.2.1.19). Catalysed by imidazoleglycerol-phosphate dehydratase / histidinol-phosphatase: hisB (EE896_06905).
7. 3-(Imidazol-4-yl)-2-oxopropyl phosphate <=> L-Histidinol phosphate. L-Histidinol phosphate + 2-Oxoglutarate <=> 3-(Imidazol-4-yl)-2-oxopropyl phosphate + L-Glutamate (R03243, EC 2.6.1.9). Catalysed by histidinol-phosphate aminotransferase: hisC (EE896_06910).
8. L-Histidinol phosphate <=> L-Histidinol. L-Histidinol phosphate + H2O <=> L-Histidinol + Orthophosphate (R03013, EC 3.1.3.15). Catalysed by imidazoleglycerol-phosphate dehydratase / histidinol-phosphatase: hisB.
9. L-Histidinol <=> L-Histidinal. L-Histidinol + NAD+ <=> L-Histidinal + NADH + H+ (R03012, EC 1.1.1.23). Catalysed by histidinol dehydrogenase: hisD (EE896_06915).
10. L-Histidinal <=> L-Histidine. L-Histidinal + H2O + NAD+ <=> L-Histidine + NADH + H+ (R01163, EC 1.1.1.23). Catalysed by histidinol dehydrogenase: hisD.

[KDO2-lipid A biosynthesis, Raetz pathway, LpxL-LpxM type (module M00060, complete in this genome)]
1. UDP-N-acetyl-alpha-D-glucosamine <=> UDP-3-O-(3-hydroxytetradecanoyl)-N-acetylglucosamine. (3R)-3-Hydroxytetradecanoyl-[acyl-carrier protein] + UDP-N-acetyl-alpha-D-glucosamine <=> Acyl-carrier protein + UDP-3-O-(3-hydroxytetradecanoyl)-N-acetylglucosamine (R04567, EC 2.3.1.129). Catalysed by UDP-N-acetylglucosamine acyltransferase: lpxA (EE896_15520).
2. UDP-3-O-(3-hydroxytetradecanoyl)-N-acetylglucosamine <=> UDP-3-O-(3-hydroxytetradecanoyl)-D-glucosamine. UDP-3-O-(3-hydroxytetradecanoyl)-N-acetylglucosamine + H2O <=> UDP-3-O-(3-hydroxytetradecanoyl)-D-glucosamine + Acetate (R04587, EC 3.5.1.108). Catalysed by UDP-3-O-[3-hydroxymyristoyl] N-acetylglucosamine deacetylase: lpxC (EE896_15945).
3. UDP-3-O-(3-hydroxytetradecanoyl)-D-glucosamine <=> UDP-2,3-bis(3-hydroxytetradecanoyl)glucosamine. UDP-3-O-(3-hydroxytetradecanoyl)-D-glucosamine + (3R)-3-Hydroxytetradecanoyl-[acyl-carrier protein] <=> UDP-2,3-bis(3-hydroxytetradecanoyl)glucosamine + Acyl-carrier protein (R04550, EC 2.3.1.191). Catalysed by UDP-3-O-[3-hydroxymyristoyl] glucosamine N-acyltransferase: lpxD (EE896_15530).
4. UDP-2,3-bis(3-hydroxytetradecanoyl)glucosamine <=> Lipid X. UDP-2,3-bis(3-hydroxytetradecanoyl)glucosamine + H2O <=> UMP + Lipid X (R04549, EC 3.6.1.54). Catalysed by UDP-2,3-diacylglucosamine hydrolase: lpxH (EE896_14405).
5. UDP-2,3-bis(3-hydroxytetradecanoyl)glucosamine + Lipid X <=> Lipid A disaccharide. UDP-2,3-bis(3-hydroxytetradecanoyl)glucosamine + Lipid X <=> UDP + Lipid A disaccharide (R04606, EC 2.4.1.182). Catalysed by lipid-A-disaccharide synthase: lpxB (EE896_15515).
6. Lipid A disaccharide <=> 2,3,2'3'-Tetrakis(3-hydroxytetradecanoyl)-D-glucosaminyl-1,6-beta-D-glucosamine 1,4'-bisphosphate. ATP + Lipid A disaccharide <=> ADP + 2,3,2'3'-Tetrakis(3-hydroxytetradecanoyl)-D-glucosaminyl-1,6-beta-D-glucosamine 1,4'-bisphosphate (R04657, EC 2.7.1.130). Catalysed by tetraacyldisaccharide 4'-kinase: lpxK (EE896_12885).
7. 2,3,2'3'-Tetrakis(3-hydroxytetradecanoyl)-D-glucosaminyl-1,6-beta-D-glucosamine 1,4'-bisphosphate <=> 3-Deoxy-D-manno-octulosonyl-lipid IV(A). 2,3,2'3'-Tetrakis(3-hydroxytetradecanoyl)-D-glucosaminyl-1,6-beta-D-glucosamine 1,4'-bisphosphate + CMP-3-deoxy-D-manno-octulosonate <=> 3-Deoxy-D-manno-octulosonyl-lipid IV(A) + CMP (R04658, EC 2.4.99.12). Catalysed by 3-deoxy-D-manno-octulosonic-acid transferase: EE896_00650.
8. 3-Deoxy-D-manno-octulosonyl-lipid IV(A) <=> KDO2-lipid IVA. 3-Deoxy-D-manno-octulosonyl-lipid IV(A) + CMP-3-deoxy-D-manno-octulosonate <=> KDO2-lipid IVA + CMP (R05074, EC 2.4.99.13). Catalysed by 3-deoxy-D-manno-octulosonic-acid transferase: EE896_00650.
9. KDO2-lipid IVA <=> Lauroyl-KDO2-lipid IV(A). Dodecanoyl-[acyl-carrier protein] + KDO2-lipid IVA <=> Lauroyl-KDO2-lipid IV(A) + Acyl-carrier protein (R05146, EC 2.3.1.241). Catalysed by Kdo2-lipid IVA lauroyltransferase/acyltransferase: lpxL (EE896_12290).
10. Lauroyl-KDO2-lipid IV(A) <=> KDO2-lipid A. Tetradecanoyl-[acp] + Lauroyl-KDO2-lipid IV(A) <=> KDO2-lipid A + Acyl-carrier protein (R05075, EC 2.3.1.243). Catalysed by lauroyl-Kdo2-lipid IVA myristoyltransferase: lpxM (EE896_08180).

[Glycolysis (Embden-Meyerhof pathway), glucose => pyruvate (module M00001, complete in this genome)]
1. alpha-D-Glucose <=> alpha-D-Glucose 6-phosphate. ATP + alpha-D-Glucose <=> ADP + alpha-D-Glucose 6-phosphate (R01786, EC 2.7.1.2). Catalysed by glucokinase: EE896_05580.
2. alpha-D-Glucose 6-phosphate <=> D-Fructose 6-phosphate. Reaction R13199 (EE896_17845), as in step 9 of module M00004.
3. D-Fructose 6-phosphate <=> D-Fructose 1,6-bisphosphate. ATP + D-Fructose 6-phosphate <=> ADP + D-Fructose 1,6-bisphosphate (R00756, EC 2.7.1.11). Catalysed by 6-phosphofructokinase 1: pfkA (EE896_00780), EE896_09895.
4. D-Fructose 1,6-bisphosphate <=> Glycerone phosphate + D-Glyceraldehyde 3-phosphate (R01068, EC 4.1.2.13). Catalysed by fructose-bisphosphate aldolase, class II: fbaA (EE896_03780), EE896_09880, EE896_16590.
5. Glycerone phosphate <=> D-Glyceraldehyde 3-phosphate. D-Glyceraldehyde 3-phosphate <=> Glycerone phosphate (R01015, EC 5.3.1.1). Catalysed by triosephosphate isomerase (TIM): tpiA (EE896_00795).
6. D-Glyceraldehyde 3-phosphate <=> 3-Phospho-D-glyceroyl phosphate. D-Glyceraldehyde 3-phosphate + Orthophosphate + NAD+ <=> 3-Phospho-D-glyceroyl phosphate + NADH + H+ (R01061, EC 1.2.1.12). Catalysed by glyceraldehyde 3-phosphate dehydrogenase (phosphorylating): gapA (EE896_08635).
7. 3-Phospho-D-glyceroyl phosphate <=> 3-Phospho-D-glycerate. ATP + 3-Phospho-D-glycerate <=> ADP + 3-Phospho-D-glyceroyl phosphate (R01512, EC 2.7.2.3). Catalysed by phosphoglycerate kinase: EE896_03775.
8. 3-Phospho-D-glycerate <=> 2-Phospho-D-glycerate. 2-Phospho-D-glycerate <=> 3-Phospho-D-glycerate (R01518, EC 5.4.2.11). Catalysed by 2,3-bisphosphoglycerate-dependent phosphoglycerate mutase: gpmA (EE896_13660); 2,3-bisphosphoglycerate-dependent phosphoglycerate mutase: gpmB (EE896_16290).
9. 2-Phospho-D-glycerate <=> Phosphoenolpyruvate. 2-Phospho-D-glycerate <=> Phosphoenolpyruvate + H2O (R00658, EC 4.2.1.11). Catalysed by enolase 1/2/3: EE896_04220.
10. Phosphoenolpyruvate <=> Pyruvate. ATP + Pyruvate <=> ADP + Phosphoenolpyruvate (R00200, EC 2.7.1.40). Catalysed by pyruvate kinase: pyk (EE896_08190), pykF (EE896_10545).

[Lysine biosynthesis, succinyl-DAP pathway, aspartate => lysine (module M00016, complete in this genome)]
1. L-Aspartate <=> 4-Phospho-L-aspartate. ATP + L-Aspartate <=> ADP + 4-Phospho-L-aspartate (R00480, EC 2.7.2.4). Catalysed by aspartate kinase: lysC (EE896_17840); bifunctional aspartokinase / homoserine dehydrogenase 1: thrA (EE896_16260); bifunctional aspartokinase / homoserine dehydrogenase 2: EE896_00885.
2. 4-Phospho-L-aspartate <=> L-Aspartate 4-semialdehyde. L-Aspartate 4-semialdehyde + Orthophosphate + NADP+ <=> 4-Phospho-L-aspartate + NADPH + H+ (R02291, EC 1.2.1.11). Catalysed by aspartate-semialdehyde dehydrogenase: asd (EE896_01680).
3. L-Aspartate 4-semialdehyde <=> (2S,4S)-4-Hydroxy-2,3,4,5-tetrahydrodipicolinate. L-Aspartate 4-semialdehyde + Pyruvate <=> (2S,4S)-4-Hydroxy-2,3,4,5-tetrahydrodipicolinate + H2O (R10147, EC 4.3.3.7). Catalysed by 4-hydroxy-tetrahydrodipicolinate synthase: dapA (EE896_05285), EE896_09825, EE896_15790.
4. (2S,4S)-4-Hydroxy-2,3,4,5-tetrahydrodipicolinate <=> 2,3,4,5-Tetrahydrodipicolinate. 2,3,4,5-Tetrahydrodipicolinate + NAD+ + H2O <=> (2S,4S)-4-Hydroxy-2,3,4,5-tetrahydrodipicolinate + NADH + H+ (R04198, EC 1.17.1.8). Catalysed by 4-hydroxy-tetrahydrodipicolinate reductase: dapB (EE896_16170). Alternatively: 2,3,4,5-Tetrahydrodipicolinate + NADP+ + H2O <=> (2S,4S)-4-Hydroxy-2,3,4,5-tetrahydrodipicolinate + NADPH + H+ (R04199, EC 1.17.1.8). Catalysed by 4-hydroxy-tetrahydrodipicolinate reductase: dapB.
5. 2,3,4,5-Tetrahydrodipicolinate <=> N-Succinyl-2-L-amino-6-oxoheptanedioate. Succinyl-CoA + 2,3,4,5-Tetrahydrodipicolinate + H2O <=> CoA + N-Succinyl-2-L-amino-6-oxoheptanedioate (R04365, EC 2.3.1.117). Catalysed by 2,3,4,5-tetrahydropyridine-2,6-dicarboxylate N-succinyltransferase: dapD (EE896_15595).
6. N-Succinyl-2-L-amino-6-oxoheptanedioate <=> N-Succinyl-LL-2,6-diaminoheptanedioate. N-Succinyl-LL-2,6-diaminoheptanedioate + 2-Oxoglutarate <=> N-Succinyl-2-L-amino-6-oxoheptanedioate + L-Glutamate (R04475, EC 2.6.1.17). Catalysed by acetylornithine/N-succinyldiaminopimelate aminotransferase: astC (EE896_01960); N-succinyldiaminopimelate aminotransferase: dapC (EE896_19245).
7. N-Succinyl-LL-2,6-diaminoheptanedioate <=> LL-2,6-Diaminoheptanedioate. N-Succinyl-LL-2,6-diaminoheptanedioate + H2O <=> Succinate + LL-2,6-Diaminoheptanedioate (R02734, EC 3.5.1.18). Catalysed by succinyl-diaminopimelate desuccinylase: dapE (EE896_05320), EE896_16805.
8. LL-2,6-Diaminoheptanedioate <=> meso-2,6-Diaminoheptanedioate (R02735, EC 5.1.1.7). Catalysed by diaminopimelate epimerase: dapF (EE896_18290).
9. meso-2,6-Diaminoheptanedioate <=> L-Lysine. meso-2,6-Diaminoheptanedioate <=> L-Lysine + CO2 (R00451, EC 4.1.1.20). Catalysed by diaminopimelate decarboxylase: lysA (EE896_03945).

[Methionine biosynthesis, aspartate => homoserine => methionine (module M00017, complete in this genome)]
1. L-Aspartate <=> 4-Phospho-L-aspartate. Reaction R00480 (lysC, thrA, EE896_00885), as in step 1 of module M00016.
2. 4-Phospho-L-aspartate <=> L-Aspartate 4-semialdehyde. Reaction R02291 (asd), as in step 2 of module M00016.
3. L-Aspartate 4-semialdehyde <=> L-Homoserine. L-Homoserine + NAD+ <=> L-Aspartate 4-semialdehyde + NADH + H+ (R01773, EC 1.1.1.3). Catalysed by bifunctional aspartokinase / homoserine dehydrogenase 1: thrA; bifunctional aspartokinase / homoserine dehydrogenase 2: EE896_00885. Alternatively: L-Homoserine + NADP+ <=> L-Aspartate 4-semialdehyde + NADPH + H+ (R01775, EC 1.1.1.3). Catalysed by bifunctional aspartokinase / homoserine dehydrogenase 1: thrA; bifunctional aspartokinase / homoserine dehydrogenase 2: EE896_00885.
4. L-Homoserine <=> O-Succinyl-L-homoserine. Succinyl-CoA + L-Homoserine <=> CoA + O-Succinyl-L-homoserine (R01777, EC 2.3.1.46). Catalysed by homoserine O-succinyltransferase/O-acetyltransferase: metA (EE896_17895).
5. O-Succinyl-L-homoserine <=> L-Cystathionine. O-Succinyl-L-homoserine + L-Cysteine <=> L-Cystathionine + Succinate (R03260, EC 2.5.1.48). Catalysed by cystathionine gamma-synthase: metB (EE896_00880).
6. From the product of step 3: L-Homoserine <=> O-Phospho-L-homoserine. ATP + L-Homoserine <=> ADP + O-Phospho-L-homoserine (R01771, EC 2.7.1.39). Catalysed by homoserine kinase: thrB (EE896_16255).
7. O-Phospho-L-homoserine <=> L-Cystathionine. Reaction R13363. No gene is listed for this step.
8. L-Cystathionine <=> L-Homocysteine. L-Cystathionine + H2O <=> L-Homocysteine + Ammonia + Pyruvate (R01286, EC 4.4.1.13). Catalysed by cysteine-S-conjugate beta-lyase: metC (EE896_03305); cysteine-S-conjugate beta-lyase: EE896_08085, EE896_10065.
9. L-Homocysteine <=> L-Methionine. 5-Methyltetrahydrofolate + L-Homocysteine <=> Tetrahydrofolate + L-Methionine (R00946, EC 2.1.1.13). Catalysed by 5-methyltetrahydrofolate--homocysteine methyltransferase: metH (EE896_17870). Alternatively: 5-Methyltetrahydropteroyltri-L-glutamate + L-Homocysteine <=> Tetrahydropteroyltri-L-glutamate + L-Methionine (R04405, EC 2.1.1.14). Catalysed by 5-methyltetrahydropteroyltriglutamate--homocysteine methyltransferase: metE (EE896_18190), EE896_20365.

[Pimeloyl-ACP biosynthesis, BioC-BioH pathway, malonyl-ACP => pimeloyl-ACP (module M00572, complete in this genome)]
1. Malonyl-[acyl-carrier protein] <=> Malonyl-[acp] methyl ester. S-Adenosyl-L-methionine + Malonyl-[acyl-carrier protein] <=> S-Adenosyl-L-homocysteine + Malonyl-[acp] methyl ester (R09543, EC 2.1.1.197). Catalysed by malonyl-CoA O-methyltransferase: bioC (EE896_13580).
2. Malonyl-[acp] methyl ester <=> 3-Ketoglutaryl-[acp] methyl ester. Malonyl-[acp] methyl ester + Malonyl-[acyl-carrier protein] <=> 3-Ketoglutaryl-[acp] methyl ester + CO2 + Acyl-carrier protein (R10115, EC 2.3.1.179, 2.3.1.41). Catalysed by 3-oxoacyl-[acyl-carrier-protein] synthase I: fabB, EE896_12350; 3-oxoacyl-[acyl-carrier-protein] synthase II: fabF, EE896_12335.
3. 3-Ketoglutaryl-[acp] methyl ester <=> 3-Hydroxyglutaryl-[acp] methyl ester. 3-Ketoglutaryl-[acp] methyl ester + NADPH + H+ <=> 3-Hydroxyglutaryl-[acp] methyl ester + NADP+ (R10116, EC 1.1.1.100). Catalysed by 3-oxoacyl-[acyl-carrier protein] reductase: fabG, EE896_16980.
4. 3-Hydroxyglutaryl-[acp] methyl ester <=> Enoylglutaryl-[acp] methyl ester. 3-Hydroxyglutaryl-[acp] methyl ester <=> Enoylglutaryl-[acp] methyl ester + H2O (R10117, EC 4.2.1.59). Catalysed by 3-hydroxyacyl-[acyl-carrier-protein] dehydratase: fabZ.
5. Enoylglutaryl-[acp] methyl ester <=> Glutaryl-[acp] methyl ester. Enoylglutaryl-[acp] methyl ester + NADPH + H+ <=> Glutaryl-[acp] methyl ester + NADP+ (R10118, EC 1.3.1.10). Catalysed by enoyl-[acyl-carrier protein] reductase I: fabI.
6. Glutaryl-[acp] methyl ester <=> 3-Ketopimeloyl-[acp] methyl ester. Glutaryl-[acp] methyl ester + Malonyl-[acyl-carrier protein] <=> 3-Ketopimeloyl-[acp] methyl ester + CO2 + Acyl-carrier protein (R10119, EC 2.3.1.179, 2.3.1.41). Catalysed by 3-oxoacyl-[acyl-carrier-protein] synthase I: fabB, EE896_12350; 3-oxoacyl-[acyl-carrier-protein] synthase II: fabF, EE896_12335.
7. 3-Ketopimeloyl-[acp] methyl ester <=> 3-Hydroxypimeloyl-[acp] methyl ester. 3-Ketopimeloyl-[acp] methyl ester + NADPH + H+ <=> 3-Hydroxypimeloyl-[acp] methyl ester + NADP+ (R10120, EC 1.1.1.100). Catalysed by 3-oxoacyl-[acyl-carrier protein] reductase: fabG, EE896_16980.
8. 3-Hydroxypimeloyl-[acp] methyl ester <=> Enoylpimeloyl-[acp] methyl ester. 3-Hydroxypimeloyl-[acp] methyl ester <=> Enoylpimeloyl-[acp] methyl ester + H2O (R10121, EC 4.2.1.59). Catalysed by 3-hydroxyacyl-[acyl-carrier-protein] dehydratase: fabZ.
9. Enoylpimeloyl-[acp] methyl ester <=> Pimeloyl-[acyl-carrier protein] methyl ester. Enoylpimeloyl-[acp] methyl ester + NADPH + H+ <=> Pimeloyl-[acyl-carrier protein] methyl ester + NADP+ (R10122, EC 1.3.1.10). Catalysed by enoyl-[acyl-carrier protein] reductase I: fabI.
10. Pimeloyl-[acyl-carrier protein] methyl ester <=> Pimeloyl-[acyl-carrier protein]. Pimeloyl-[acyl-carrier protein] methyl ester + H2O <=> Pimeloyl-[acyl-carrier protein] + Methanol (R09725, EC 3.1.1.85). Catalysed by pimeloyl-[acyl-carrier protein] methyl ester esterase: bioH (EE896_01795).

[Riboflavin biosynthesis, plants and bacteria, GTP => riboflavin/FMN/FAD (module M00125, complete in this genome)]
1. GTP <=> 2,5-Diamino-6-(5-phospho-D-ribosylamino)pyrimidin-4(3H)-one. GTP + 4 H2O <=> Formate + 2,5-Diamino-6-(5-phospho-D-ribosylamino)pyrimidin-4(3H)-one + 2 Orthophosphate (R00425, EC 3.5.4.25). Catalysed by GTP cyclohydrolase II: ribA (EE896_08955).
2. 2,5-Diamino-6-(5-phospho-D-ribosylamino)pyrimidin-4(3H)-one <=> 5-Amino-6-(5'-phosphoribosylamino)uracil. 2,5-Diamino-6-(5-phospho-D-ribosylamino)pyrimidin-4(3H)-one + H2O <=> 5-Amino-6-(5'-phosphoribosylamino)uracil + Ammonia (R03459, EC 3.5.4.26). Catalysed by diaminohydroxyphosphoribosylaminopyrimidine deaminase / 5-amino-6-(5-phosphoribosylamino)uracil reductase: ribD (EE896_14830).
3. 5-Amino-6-(5'-phosphoribosylamino)uracil <=> 5-Amino-6-(5'-phospho-D-ribitylamino)uracil. 5-Amino-6-(5'-phospho-D-ribitylamino)uracil + NADP+ <=> 5-Amino-6-(5'-phosphoribosylamino)uracil + NADPH + H+ (R03458, EC 1.1.1.193). Catalysed by diaminohydroxyphosphoribosylaminopyrimidine deaminase / 5-amino-6-(5-phosphoribosylamino)uracil reductase: ribD.
4. 5-Amino-6-(5'-phospho-D-ribitylamino)uracil <=> 5-Amino-6-(1-D-ribitylamino)uracil. 5-Amino-6-(5'-phospho-D-ribitylamino)uracil + H2O <=> 5-Amino-6-(1-D-ribitylamino)uracil + Orthophosphate (R07280, EC 3.1.3.104). Catalysed by FMN hydrolase / 5-amino-6-(5-phospho-D-ribitylamino)uracil phosphatase: EE896_14155; FMN hydrolase / 5-amino-6-(5-phospho-D-ribitylamino)uracil phosphatase: yigB (EE896_18275).
5. New starting compound: D-Ribulose 5-phosphate <=> L-3,4-Dihydroxybutan-2-one 4-phosphate. D-Ribulose 5-phosphate <=> L-3,4-Dihydroxybutan-2-one 4-phosphate + Formate (R07281, EC 4.1.99.12). Catalysed by 3,4-dihydroxy 2-butanone 4-phosphate synthase: ribB (EE896_03205).
6. 5-Amino-6-(1-D-ribitylamino)uracil + L-3,4-Dihydroxybutan-2-one 4-phosphate <=> 6,7-Dimethyl-8-(D-ribityl)lumazine. 5-Amino-6-(1-D-ribitylamino)uracil + L-3,4-Dihydroxybutan-2-one 4-phosphate <=> 6,7-Dimethyl-8-(D-ribityl)lumazine + 2 H2O + Orthophosphate (R04457, EC 2.5.1.78). Catalysed by 6,7-dimethyl-8-ribityllumazine synthase: ribE (EE896_14825), EE896_20975.
7. 6,7-Dimethyl-8-(D-ribityl)lumazine <=> Riboflavin. 2 6,7-Dimethyl-8-(D-ribityl)lumazine <=> Riboflavin + 5-Amino-6-(1-D-ribitylamino)uracil (R00066, EC 2.5.1.9). Catalysed by riboflavin synthase: EE896_10520.
8. Riboflavin <=> FMN. ATP + Riboflavin <=> ADP + FMN (R00549, EC 2.7.1.26). Catalysed by riboflavin kinase / FMN adenylyltransferase: ribF (EE896_16195).
9. FMN <=> FAD. ATP + FMN <=> Diphosphate + FAD (R00161, EC 2.7.7.2). Catalysed by riboflavin kinase / FMN adenylyltransferase: ribF.

[Ubiquinone biosynthesis, prokaryotes, chorismate (+ polyprenyl-PP) => ubiquinol (module M00117, complete in this genome)]
1. Chorismate <=> 4-Hydroxybenzoate. 4-Hydroxybenzoate + Pyruvate <=> Chorismate (R01302, EC 4.1.3.40). Catalysed by chorismate lyase: ubiC (EE896_17790).
2. 4-Hydroxybenzoate + all-trans-Polyprenyl diphosphate <=> 4-Hydroxy-3-polyprenylbenzoate. all-trans-Polyprenyl diphosphate + 4-Hydroxybenzoate <=> 4-Hydroxy-3-polyprenylbenzoate + Diphosphate (R05000, EC 2.5.1.39). Catalysed by 4-hydroxybenzoate polyprenyltransferase: EE896_17785.
3. 4-Hydroxy-3-polyprenylbenzoate <=> 2-Polyprenylphenol. 2-Polyprenylphenol + CO2 <=> 4-Hydroxy-3-polyprenylbenzoate (R04985, EC 4.1.1.98). Catalysed by 4-hydroxy-3-polyprenylbenzoate decarboxylase: ubiD (EE896_18125); flavin prenyltransferase: EE896_06095.
4. 2-Polyprenylphenol <=> 2-Polyprenyl-6-hydroxyphenol. 2-Polyprenylphenol + NADPH + H+ + Oxygen <=> 2-Polyprenyl-6-hydroxyphenol + NADP+ + H2O (R08768, EC 1.14.13.240). Catalysed by 2-polyprenylphenol 6-hydroxylase: ubiI (EE896_03845).
